One subsystem of AGORA2 Enterococcus faecalis B1532, a genome-scale metabolic model of Enterococcus faecalis B1532, version 2.01: 11 reactions and 1 gene.

- ATP + Cobinamide + H+ <=> Adenosyl cobinamide + triphosphate(5-) in the cytosol. Cobinamide adenyltransferase (EC 2.5.1.17), no gene assigned.
- Adenosyl cobinamide + ATP => Adenosyl cobinamide phosphate + ADP + H+ in the cytosol. Adenosyl cobinamide kinase (EC 2.7.1.156), no gene assigned.
- Adenosyl cobinamide phosphate + GTP + H+ => Adenosine-GDP-cobinamide + Diphosphate in the cytosol. Adenosyl cobinamide phosphate guanyltransferase (EC 2.7.1.156), no gene assigned.
- Adenosine-GDP-cobinamide + N1-(alpha-D-ribosyl)-5,6-dimethylbenzimidazole => Adenosylcobalamin + GMP + H+ in the cytosol. Adenosylcobalamin 5-phosphate synthase (EC 3.1.3.73), no gene assigned.
- 2 S-Adenosyl-L-methionine + Coproporphyrinogen III => 2 CO2 + 2 5-Deoxyadenosine + 2 L-methionine + Protoporphyrinogen IX in the cytosol. Oxygen Independent coproporphyrinogen-III oxidase (EC 1.3.99.22), no gene assigned.
- 3 Fumarate + Protoporphyrinogen IX => Protoporphyrin + 3 Succinate in the cytosol. protoporphyrinogen oxidase (anaerobic) (EC 1.3.3.4), no gene assigned.
- ATP + Cob(I)yrinate a,c diamide + H+ => Adenosyl cobyrinate diamide + triphosphate(5-) in the cytosol. cob(I)yrinic acid a,c-diamide adenosyltransferase (EC 2.5.1.17), encoded by 1157344.3.1574_31.peg.
- N1-(5-Phospho-alpha-D-ribosyl)-5,6-dimethylbenzimidazole + H2O => phosphate + N1-(alpha-D-ribosyl)-5,6-dimethylbenzimidazole in the cytosol. alpha-ribazole 5-phosphate phosphatase (EC 3.1.3.-), no gene assigned.
- 2 S-Adenosyl-L-methionine + Uroporphyrinogen III => 2 S-Adenosyl-L-homocysteine + dihydrosirohydrochlorin + H+ in the cytosol. uroporphyrinogen methyltransferase (EC 2.1.1.107), no gene assigned.
- dihydrosirohydrochlorin + NAD+ => H+ + NADH + sirohydrochlorin in the cytosol. sirohydrochlorin dehydrogenase (NAD) (EC 1.3.1.76, 2.1.1.107), no gene assigned.
- Fe2+ + sirohydrochlorin => 3 H+ + Siroheme in the cytosol. sirohydrochlorin ferrochelatase (EC 2.1.1.107, 1.3.1.76, 4.99.1.4), no gene assigned.

Subsystem: Vitamin B12 metabolism